Recon3D_consistent (saracardoso/Metabolic_Models): Propanoate metabolism
Organism: Homo sapiens
11 reactions and 37 genes.
The model file names no subsystems; reactions are grouped by the subsystem or pathway that their identifiers have in BiGG, VMH, KEGG or MetaCyc, so a group may be only a fragment of its pathway.

- ATP + Coenzyme A + Propionate (n-C3:0) -> AMP + Propanoyl-CoA + Diphosphate in the cytosol. Acetyl-CoA synthase (propionate) (EC 6.2.1.17), encoded by ACSS2 or AACS or ACSS2.
- 2 Propanoyl-CoA <-> 2-Methyl-3-Oxo-Valeryl Coenzyme A + Coenzyme A in the mitochondria. Formation of 2-Methyl-3-Oxo-Valeryl Coa, encoded by ACAT1.
- 2-Methyl-3-Oxo-Valeryl Coenzyme A + H2O -> 2-Methyl-3-Oxo-Valerate + Coenzyme A + H+ in the mitochondria. Formation of 2-Methyl-3-Oxo-Valerate, no gene assigned.
- 2 H+ + Malonyl CoA + Nicotinamide adenine dinucleotide phosphate - reduced <-> 3-Oxopropionyl Coenzyme A + H2O + Nicotinamide adenine dinucleotide phosphate in the mitochondria. 3-Oxopropionyl Coenzyme A:NAD+ Oxidoreductase, no gene assigned.
- 3-Hydroxypropionyl-CoA + Nicotinamide adenine dinucleotide phosphate <-> 3-Oxopropionyl Coenzyme A + H+ + Nicotinamide adenine dinucleotide phosphate - reduced in the mitochondria. HMR 9804, encoded by HSD17B14 or HSD3B7 or DHRS2 or HTATIP2 or HSD17B8 or RDH10 or MDH1B or RDH12 or CBR4 or CTBP1 or RDH13 or BDH2 or HSD11B1L or SDR9C7 or SDR16C5 or HSD11B2 or SDR42E2 or SDR42E1 or WWOX or AKR1C1 or AKR1C8 or ADH5 or AKR1B10 or HSD17B11 or AKR1C4 or HSD17B8 or HSD17B8 or AKR1B15 or HSD17B8 or HSD17B8 or HSD17B8 or RDH14.
- 2 Hydroxybutyrate + Nicotinamide adenine dinucleotide <-> 2-Oxobutanoate + H+ + Nicotinamide adenine dinucleotide - reduced in the cytosol. 2 HydroxybutyrateNAD oxidoreductase (EC 1.1.1.27), encoded by LDHAL6B or LDHC or UEVLD or (LDHB and LDHA) or LDHA or LDHAL6A or LDHB or LDHC.
- Acetoacetate + H+ -> Acetone + CO2 in the mitochondria. Acetoacetate decarboxylation (irreversible), mitochondrial (EC 4.1.1.4), no gene assigned.
- Acetoacetate + ATP + Coenzyme A -> Acetoacetyl-CoA + AMP + Diphosphate in the cytosol. Acetoacetyl-CoA:acetate CoA-transferase (EC 6.2.1.16), encoded by AACS.
- 3-Hydroxypropanoate + Nicotinamide adenine dinucleotide -> H+ + Malonate semialdehyde + Nicotinamide adenine dinucleotide - reduced in the mitochondria. 3-hydroxypropanoate:NAD+ oxidoreductase beta-Alanine metabolism / Propanoate metabolism EC:1.1.1.59, no gene assigned.
- Coenzyme A + Malonate semialdehyde + Nicotinamide adenine dinucleotide -> Acetyl-CoA + CO2 + Nicotinamide adenine dinucleotide - reduced in the mitochondria. Methylmalonate-semialdehyde dehydrogenase (acylating) (EC 1.2.1.18, 1.2.1.27), encoded by ALDH6A1.
- 2-Methyl-3-Oxo-Valerate + H+ + Nicotinamide adenine dinucleotide - reduced <-> 2-Methyl-3-Hydroxy-Valerate + Nicotinamide adenine dinucleotide in the cytosol. Formation of 2-Methyl-3-Hydroxy-Valerate, no gene assigned.

Genes: ACSS2, AACS, ACAT1, HSD17B14, HSD3B7, DHRS2, HTATIP2, HSD17B8, RDH10, MDH1B, RDH12, CBR4, CTBP1, RDH13, BDH2, HSD11B1L, SDR9C7, SDR16C5, HSD11B2, SDR42E2, SDR42E1, WWOX, AKR1C1, AKR1C8, ADH5, AKR1B10, HSD17B11, AKR1C4, AKR1B15, RDH14, LDHAL6B, LDHC, UEVLD, LDHB, LDHA, LDHAL6A, ALDH6A1